# Histidine metabolism - Salmonella enterica subsp. enterica serovar Heidelberg 41578
KEGG pathway seeh00340
Organism: Salmonella enterica subsp. enterica serovar Heidelberg 41578 (Prokaryotes > Bacteria > Enterobacteria > Salmonella)
Genes are placed on KEGG's reference pathway by orthology. The organism may not use every step.
Class: Metabolism > Amino acid metabolism

[Histidine biosynthesis, PRPP => histidine (module M00026, complete in this genome)]
Step 1: 5-Phospho-alpha-D-ribose 1-diphosphate <=> 1-(5-Phospho-D-ribosyl)-ATP. 1-(5-Phospho-D-ribosyl)-ATP + Diphosphate <=> ATP + 5-Phospho-alpha-D-ribose 1-diphosphate (R01071, EC 2.4.2.17). Catalysed by ATP phosphoribosyltransferase: hisG (SEEH1578_19635).
Step 2: 1-(5-Phospho-D-ribosyl)-ATP => Phosphoribosyl-AMP. 1-(5-Phospho-D-ribosyl)-ATP + H2O <=> Phosphoribosyl-AMP + Diphosphate (R04035, EC 3.6.1.31). Catalysed by phosphoribosyl-AMP cyclohydrolase / phosphoribosyl-ATP pyrophosphohydrolase: SEEH1578_19670.
Step 3: Phosphoribosyl-AMP => 5-(5-Phospho-D-ribosylaminoformimino)-1-(5-phosphoribosyl)-imidazole-4-carboxamide. Phosphoribosyl-AMP + H2O <=> 5-(5-Phospho-D-ribosylaminoformimino)-1-(5-phosphoribosyl)-imidazole-4-carboxamide (R04037, EC 3.5.4.19). Catalysed by phosphoribosyl-AMP cyclohydrolase / phosphoribosyl-ATP pyrophosphohydrolase: SEEH1578_19670.
Step 4: 5-(5-Phospho-D-ribosylaminoformimino)-1-(5-phosphoribosyl)-imidazole-4-carboxamide <=> N-(5'-Phospho-D-1'-ribulosylformimino)-5-amino-1-(5''-phospho-D-ribosyl)-4-imidazolecarboxamide (R04640, EC 5.3.1.16). Catalysed by phosphoribosylformimino-5-aminoimidazole carboxamide ribotide isomerase: SEEH1578_19660.
Step 5: N-(5'-Phospho-D-1'-ribulosylformimino)-5-amino-1-(5''-phospho-D-ribosyl)-4-imidazolecarboxamide => D-erythro-1-(Imidazol-4-yl)glycerol 3-phosphate. N-(5'-Phospho-D-1'-ribulosylformimino)-5-amino-1-(5''-phospho-D-ribosyl)-4-imidazolecarboxamide + L-Glutamine <=> D-erythro-1-(Imidazol-4-yl)glycerol 3-phosphate + 1-(5'-Phosphoribosyl)-5-amino-4-imidazolecarboxamide + L-Glutamate (R04558, EC 4.3.2.10). Catalysed by imidazole glycerol-phosphate synthase subunit HisF: SEEH1578_19665; imidazole glycerol-phosphate synthase subunit HisH: hisH (SEEH1578_19655).
Step 6: D-erythro-1-(Imidazol-4-yl)glycerol 3-phosphate => 3-(Imidazol-4-yl)-2-oxopropyl phosphate. D-erythro-1-(Imidazol-4-yl)glycerol 3-phosphate <=> 3-(Imidazol-4-yl)-2-oxopropyl phosphate + H2O (R03457, EC 4.2.1.19). Catalysed by imidazoleglycerol-phosphate dehydratase / histidinol-phosphatase: SEEH1578_19650.
Step 7: 3-(Imidazol-4-yl)-2-oxopropyl phosphate <=> L-Histidinol phosphate. L-Histidinol phosphate + 2-Oxoglutarate <=> 3-(Imidazol-4-yl)-2-oxopropyl phosphate + L-Glutamate (R03243, EC 2.6.1.9). Catalysed by histidinol-phosphate aminotransferase: SEEH1578_19645.
Step 8: L-Histidinol phosphate => L-Histidinol. L-Histidinol phosphate + H2O <=> L-Histidinol + Orthophosphate (R03013, EC 3.1.3.15). Catalysed by imidazoleglycerol-phosphate dehydratase / histidinol-phosphatase: SEEH1578_19650.
Step 9: L-Histidinol => L-Histidinal. L-Histidinol + NAD+ <=> L-Histidinal + NADH + H+ (R03012, EC 1.1.1.23). Catalysed by histidinol dehydrogenase: hisD (SEEH1578_19640).
Step 10: L-Histidinal => L-Histidine. L-Histidinal + H2O + NAD+ <=> L-Histidine + NADH + H+ (R01163, EC 1.1.1.23). Catalysed by histidinol dehydrogenase: hisD.

[Histidine degradation, histidine => N-formiminoglutamate => glutamate (module M00045, partly present)]
Step 1: L-Histidine => Urocanate. L-Histidine <=> Urocanate + Ammonia (R01168, EC 4.3.1.3). Catalysed by histidine ammonia-lyase: SEEH1578_13350.
Step 2: Urocanate => 4-Imidazolone-5-propanoate. 4-Imidazolone-5-propanoate <=> Urocanate + H2O (R02914, EC 4.2.1.49). Catalysed by urocanate hydratase: SEEH1578_13345.
Step 3: 4-Imidazolone-5-propanoate => N-Formimino-L-glutamate. Reaction R02288. No gene is listed for this step.
Step 4: N-Formimino-L-glutamate => N-Formyl-L-glutamate. Reaction R02286. No gene is listed for this step.
Step 5: N-Formyl-L-glutamate => L-Glutamate. Reaction R00525. No gene is listed for this step.
- Alternative to steps 4-5: N-Formimino-L-glutamate => L-Glutamate. N-Formimino-L-glutamate + H2O <=> L-Glutamate + Formamide (R02285, EC 3.5.3.8). Catalysed by formiminoglutamase: SEEH1578_13335.

[Modules complete in this genome]
- Histidine biosynthesis, PRPP => histidine (M00026)
